Glycolysis / Gluconeogenesis in an organism or community that the file does not name
Subsystem of E3R09 (sirno/niche_expansion_data), a genome-scale metabolic model of an organism or community that the file does not name. It holds 24 reactions and 29 genes.
The model file names no subsystems; reactions are grouped by the subsystem or pathway that their identifiers have in BiGG, VMH, KEGG or MetaCyc, so a group may be only a fragment of its pathway.

- D-Glycerate 2-phosphate <-> H2O + Phosphoenolpyruvate in the cytosol. Enolase (EC 4.2.1.11), encoded by SEED_fig_6666666_289261_peg_689.
- ADP + H+ + Phosphoenolpyruvate -> ATP + Pyruvate in the cytosol. Pyruvate kinase (EC 2.7.1.40), encoded by SEED_fig_6666666_289261_peg_1357 or SEED_fig_6666666_289261_peg_1360 or SEED_fig_6666666_289261_peg_621.
- CoA + NAD+ + Pyruvate -> Acetyl-CoA + CO2 + NADH in the cytosol. Pyruvate dehydrogenase (EC 2.3.1.12), encoded by SEED_fig_6666666_289261_peg_3436 or SEED_fig_6666666_289261_peg_854 or SEED_fig_6666666_289261_peg_946 or (SEED_fig_6666666_289261_peg_2798 and SEED_fig_6666666_289261_peg_804 and SEED_fig_6666666_289261_peg_805) or (SEED_fig_6666666_289261_peg_2798 and SEED_fig_6666666_289261_peg_804 and SEED_fig_6666666_289261_peg_805 and SEED_fig_6666666_289261_peg_854).
- D-Glucose 1-phosphate + H2O -> D-Glucose + Phosphate in the periplasm. Glucose-1-phosphatase (EC 3.1.3.10), encoded by SEED_fig_6666666_289261_peg_2187.
- Beta D glucose 6 phosphate <-> D-Fructose 6-phosphate in the cytosol. Glucose 6 phosphate isomerase (EC 5.3.1.9), no gene assigned.
- D-Fructose 6-phosphate <-> Dihydroxyacetone + Glyceraldehyde 3-phosphate in the cytosol. Fructose 6-phosphate aldolase (EC 4.1.2), no gene assigned.
- D-Fructose 1,6-bisphosphate <-> Dihydroxyacetone phosphate + Glyceraldehyde 3-phosphate in the cytosol. Fructose-bisphosphate aldolase (EC 4.1.2.13), encoded by SEED_fig_6666666_289261_peg_287.
- Dihydroxyacetone phosphate <-> Glyceraldehyde 3-phosphate in the cytosol. Triose-phosphate isomerase (EC 5.3.1.1), encoded by SEED_fig_6666666_289261_peg_129 or SEED_fig_6666666_289261_peg_1525.
- Glyceraldehyde 3-phosphate + NAD+ + Phosphate <-> 3-Phospho-D-glyceroyl phosphate + H+ + NADH in the cytosol. Glyceraldehyde-3-phosphate dehydrogenase (EC 1.2.1.59), encoded by SEED_fig_6666666_289261_peg_200 or SEED_fig_6666666_289261_peg_2007 or SEED_fig_6666666_289261_peg_2249.
- 3-Phospho-D-glyceroyl phosphate + H+ + NADPH -> Glyceraldehyde 3-phosphate + NADP+ + Phosphate in the cytosol. Glyceraldehyde-3-phosphate dehydrogenase (NAD(P)+) (phosphorylating) (EC 1.2.1.59), encoded by SEED_fig_6666666_289261_peg_200.
- 3-Phospho-D-glycerate + ATP <-> 3-Phospho-D-glyceroyl phosphate + ADP in the cytosol. Phosphoglycerate kinase (EC 2.7.2.3), encoded by SEED_fig_6666666_289261_peg_1525.
- ATP + D-Fructose 6-phosphate -> ADP + D-Fructose 1,6-bisphosphate + H+ in the cytosol. Phosphofructokinase (EC 2.7.1.11), encoded by SEED_fig_6666666_289261_peg_2008.
- D-Fructose 1,6-bisphosphate + H2O -> D-Fructose 6-phosphate + Phosphate in the cytosol. Fructose-bisphosphatase (EC 3.1.3.11), encoded by SEED_fig_6666666_289261_peg_3144.
- D-Fructose 6-phosphate + Diphosphate -> D-Fructose 1,6-bisphosphate + H+ + Phosphate in the cytosol. Phosphofructokinase (ppi-dependent (EC 2.7.1.90), encoded by SEED_fig_6666666_289261_peg_2360.
- D-Glucose 6-phosphate <-> D-Fructose 6-phosphate in the cytosol. Glucose-6-phosphate isomerase (EC 5.3.1.9), encoded by SEED_fig_6666666_289261_peg_3111.
- D-Glucose 6-phosphate + H2O -> D-Glucose + Phosphate in the cytosol. Glucose-6-phosphate phosphatase (EC 3.1.3.9), encoded by SEED_fig_6666666_289261_peg_3300.
- NAD+ + Dihydrolipolprotein -> H+ + NADH + Lipoylprotein in the cytosol. Glycine-cleavage complex (EC 1.8.1.4), encoded by SEED_fig_6666666_289261_peg_854 or SEED_fig_6666666_289261_peg_946.
- GTP + Oxaloacetate -> CO2 + GDP + Phosphoenolpyruvate in the cytosol. PEPCK re (EC 4.1.1.32), encoded by SEED_fig_6666666_289261_peg_589.
- D-Glycerate 2-phosphate <-> 3-Phospho-D-glycerate in the cytosol. Phosphoglycerate mutase (EC 5.4.2.12), encoded by SEED_fig_6666666_289261_peg_232.
- Glycogen -> Branching glycogen in the cytosol. 1,4-alpha-glucan branching enzyme (glycogen -> bglycogen) (EC 2.4.1.18), encoded by SEED_fig_6666666_289261_peg_2186.
- Branching glycogen -> Glycogen in the cytosol. Glycogen debranching enzyme (bglycogen -> glycogen) (EC 2.4.1.18), no gene assigned.
- Glycogen + Phosphate -> D-Glucose 1-phosphate in the cytosol. Glycogen phosphorylase, encoded by SEED_fig_6666666_289261_peg_1266 or SEED_fig_6666666_289261_peg_2186.
- ATP + D-Glucose 1-phosphate + H+ -> ADPglucose + Diphosphate in the cytosol. Glucose-1-phosphate adenylyltransferase (EC 2.7.7.27), encoded by SEED_fig_6666666_289261_peg_2187.
- ADPglucose -> ADP + Glycogen + H+ in the cytosol. Glycogen synthase (ADPGlc) (EC 2.4.1.21), encoded by SEED_fig_6666666_289261_peg_2151 or SEED_fig_6666666_289261_peg_2188 or SEED_fig_6666666_289261_peg_2400.